AGORA2 Escherichia coli KTE197: Plant polysaccharide degradation
Organism: Escherichia coli KTE197
7 reactions and 7 genes.

reaction | equation | compartment | EC | gene rule | PMID
UDP-apiose:apigenin 7-O-beta-D-glucoside 2-O-beta-D-apiofuranosyltransferase | Apigenin 7-O-beta-D-glucoside + UDP-apiose ⇌ Apigenin 7-O-[beta-D-apiosyl-(1->2)-beta-D-glucoside] + H+ + UDP | cytosol | - | A155_RS16155 | -
ATP:L-arabinose 1-phosphotransferase | L-arabinose + ATP ⇌ ADP + beta-L-Arabinose 1-phosphate | cytosol | - | A155_RS20770 or WP_000144059.1 | -
a-galactosidase (stachyose) | H2O + Stachyose ⇌ D-Galactose + Raffinose | cytosol | 3.2.1.22 | A155_RS19710 | -
Raffinose galactohydrolase | H2O + Raffinose → D-Galactose + Sucrose | cytosol | 3.2.1.22 | A155_RS19710 | -
sucrose hydrolyzing enzyme | H2O + Sucrose → D-Fructose + D-glucose | cytosol | 3.2.1.26 | A155_RS14755 | -
raffinose hydrolyzing enzyme | H2O + Raffinose → D-Fructose + Melibiose | cytosol | 3.2.1.26 | A155_RS00530 or A155_RS00520 | -
a-galactosidase (melibiose) | H2O + Melibiose → D-Galactose + D-glucose | cytosol | 3.2.1.22 | A155_RS19710 | -

Genes: A155_RS16155, A155_RS20770, WP_000144059.1, A155_RS19710, A155_RS00530, A155_RS00520, A155_RS14755